One subsystem of Generated by homology with MetaCyc database (JunGeng/Microbiota-D3), a genome-scale metabolic model of Coprobacillus cateniformis: 3 reactions and 5 genes.

1. Enzyme IIscr, EC 2.7.1.211
   Hpr-pi-phospho-L-histidines + sucrose -> sucrose 6G-phosphate + -His-  (system)
   Genes: HMPREF0273_RS0108855 [WP_008790841.1]

2. sucrose hydrolase;sucrase;sucrose-6-phosphate hydrolase
   sucrose 6G-phosphate + H2O -> beta-D-fructofuranose + beta-D-glucose 6-phosphate  (system)
   Genes: HMPREF0273_RS0117020 [WP_008788602.1] or HMPREF0273_RS0108850 [WP_008790842.1] or HMPREF0273_RS0108845 [WP_008790843.1]

3. fructokinase;ATP:D-fructose 6-phosphotransferase;manno(fructo)kinase, EC 2.7.1.4
   ATP + beta-D-fructofuranose -> ADP + beta-D-fructofuranose 6-phosphate + H+  (system)
   Genes: HMPREF0273_RS0114715 [WP_008788148.1]

Genes: HMPREF0273_RS0114715, HMPREF0273_RS0117020, HMPREF0273_RS0108850, HMPREF0273_RS0108845, HMPREF0273_RS0108855

Subsystem: sucrose degradation I (sucrose phosphotransferase)